# Carbon metabolism - Corynebacterium heidelbergense
KEGG pathway chei01200
Organism: Corynebacterium heidelbergense (Prokaryotes > Bacteria > Actinomycetota > Corynebacterium)
Derived from the reference map by orthology, which does not show that the pathway is active here.
Class: Pathway map

## Pentose phosphate pathway (Pentose phosphate cycle) (module M00004, complete in this genome)
1. beta-D-Glucose 6-phosphate => D-Glucono-1,5-lactone 6-phosphate. beta-D-Glucose 6-phosphate + NADP+ <=> D-Glucono-1,5-lactone 6-phosphate + NADPH + H+ (R02736, EC 1.1.1.363, 1.1.1.49). Catalysed by glucose-6-phosphate 1-dehydrogenase: zwf (CHEID_05145). Alternatively: beta-D-Glucose 6-phosphate + NAD+ <=> D-Glucono-1,5-lactone 6-phosphate + NADH + H+ (R10907, EC 1.1.1.363). Catalysed by glucose-6-phosphate 1-dehydrogenase: zwf.
2. D-Glucono-1,5-lactone 6-phosphate => 6-Phospho-D-gluconate. D-Glucono-1,5-lactone 6-phosphate + H2O <=> 6-Phospho-D-gluconate (R02035, EC 3.1.1.31). Catalysed by 6-phosphogluconolactonase: pgl (CHEID_05155).
3. 6-Phospho-D-gluconate => D-Ribulose 5-phosphate. 6-Phospho-D-gluconate + NADP+ <=> D-Ribulose 5-phosphate + CO2 + NADPH + H+ (R01528, EC 1.1.1.44). Catalysed by 6-phosphogluconate dehydrogenase: gndA (CHEID_04730). Alternatively: 6-Phospho-D-gluconate + NAD+ <=> D-Ribulose 5-phosphate + CO2 + NADH + H+ (R10221, EC 1.1.1.343). Catalysed by 6-phosphogluconate dehydrogenase: gndA.
4. D-Ribulose 5-phosphate <=> D-Xylulose 5-phosphate (R01529, EC 5.1.3.1). Catalysed by ribulose-phosphate 3-epimerase: rpe (CHEID_05240).
5. From the product of step 3: D-Ribulose 5-phosphate <=> D-Ribose 5-phosphate. D-Ribose 5-phosphate <=> D-Ribulose 5-phosphate (R01056, EC 5.3.1.6). Catalysed by ribose 5-phosphate isomerase B: rpiB (CHEID_03205).
6. D-Ribose 5-phosphate + D-Xylulose 5-phosphate <=> Sedoheptulose 7-phosphate + D-Glyceraldehyde 3-phosphate. Sedoheptulose 7-phosphate + D-Glyceraldehyde 3-phosphate <=> D-Ribose 5-phosphate + D-Xylulose 5-phosphate (R01641, EC 2.2.1.1). Catalysed by transketolase: tkt (CHEID_05135).
7. Sedoheptulose 7-phosphate + D-Glyceraldehyde 3-phosphate <=> D-Erythrose 4-phosphate + D-Fructose 6-phosphate (R08575, EC 2.2.1.2). Catalysed by transaldolase: tal (CHEID_05140).
8. D-Erythrose 4-phosphate + D-Xylulose 5-phosphate <=> D-Fructose 6-phosphate + D-Glyceraldehyde 3-phosphate. D-Fructose 6-phosphate + D-Glyceraldehyde 3-phosphate <=> D-Erythrose 4-phosphate + D-Xylulose 5-phosphate (R01067, EC 2.2.1.1). Catalysed by transketolase: tkt.
9. D-Fructose 6-phosphate <=> alpha-D-Glucose 6-phosphate. alpha-D-Glucose 6-phosphate <=> D-Fructose 6-phosphate (R13199, EC 5.3.1.9). Catalysed by glucose-6-phosphate isomerase: pgi (CHEID_02595).
10. alpha-D-Glucose 6-phosphate <=> beta-D-Glucose 6-phosphate (R02739, EC 5.3.1.9). Catalysed by glucose-6-phosphate isomerase: pgi.

## Glycolysis (Embden-Meyerhof pathway), glucose => pyruvate (module M00001, complete in this genome)
1. alpha-D-Glucose => alpha-D-Glucose 6-phosphate. ATP + alpha-D-Glucose <=> ADP + alpha-D-Glucose 6-phosphate (R01786, EC 2.7.1.2). Catalysed by glucokinase: glkA (CHEID_03975). Alternatively: Polyphosphate + alpha-D-Glucose <=> Polyphosphate + alpha-D-Glucose 6-phosphate (R02189, EC 2.7.1.63). Catalysed by polyphosphate glucokinase: ppgK (CHEID_05650).
2. alpha-D-Glucose 6-phosphate <=> D-Fructose 6-phosphate. Reaction R13199 (pgi), as in step 9 of module M00004.
3. D-Fructose 6-phosphate => D-Fructose 1,6-bisphosphate. ATP + D-Fructose 6-phosphate <=> ADP + D-Fructose 1,6-bisphosphate (R00756, EC 2.7.1.11). Catalysed by ATP-dependent phosphofructokinase / diphosphate-dependent phosphofructokinase: pfkA (CHEID_06640).
4. D-Fructose 1,6-bisphosphate <=> Glycerone phosphate + D-Glyceraldehyde 3-phosphate (R01068, EC 4.1.2.13). Catalysed by fructose-bisphosphate aldolase, class II: fba (CHEID_01130).
5. Glycerone phosphate <=> D-Glyceraldehyde 3-phosphate. D-Glyceraldehyde 3-phosphate <=> Glycerone phosphate (R01015, EC 5.3.1.1). Catalysed by triosephosphate isomerase (TIM): tpiA (CHEID_05180).
6. D-Glyceraldehyde 3-phosphate <=> 3-Phospho-D-glyceroyl phosphate. D-Glyceraldehyde 3-phosphate + Orthophosphate + NAD+ <=> 3-Phospho-D-glyceroyl phosphate + NADH + H+ (R01061, EC 1.2.1.12). Catalysed by glyceraldehyde 3-phosphate dehydrogenase (phosphorylating): gap (CHEID_05190).
7. 3-Phospho-D-glyceroyl phosphate <=> 3-Phospho-D-glycerate. ATP + 3-Phospho-D-glycerate <=> ADP + 3-Phospho-D-glyceroyl phosphate (R01512, EC 2.7.2.3). Catalysed by phosphoglycerate kinase: pgk (CHEID_05185).
8. 3-Phospho-D-glycerate <=> 2-Phospho-D-glycerate. 2-Phospho-D-glycerate <=> 3-Phospho-D-glycerate (R01518, EC 5.4.2.11). Catalysed by 2,3-bisphosphoglycerate-dependent phosphoglycerate mutase: gpmA (CHEID_09410).
9. 2-Phospho-D-glycerate <=> Phosphoenolpyruvate. 2-Phospho-D-glycerate <=> Phosphoenolpyruvate + H2O (R00658, EC 4.2.1.11). Catalysed by enolase 1/2/3: eno (CHEID_07745).
10. Phosphoenolpyruvate => Pyruvate. ATP + Pyruvate <=> ADP + Phosphoenolpyruvate (R00200, EC 2.7.1.40). Catalysed by pyruvate kinase: pyk (CHEID_04350).

## Citrate cycle (TCA cycle, Krebs cycle) (module M00009, complete in this genome)
1. Acetyl-CoA + Oxaloacetate <=> Citrate. Citrate + CoA <=> Acetyl-CoA + H2O + Oxaloacetate (R00351, EC 2.3.3.1). Catalysed by citrate synthase: gltA2 (CHEID_02165).
2. Citrate => Isocitrate. Citrate <=> cis-Aconitate + H2O (R01325, EC 4.2.1.3). Catalysed by aconitate hydratase A / 2-methylisocitrate dehydratase: acn (CHEID_05035). Then: Isocitrate <=> cis-Aconitate + H2O (R01900, EC 4.2.1.3). Catalysed by aconitate hydratase A / 2-methylisocitrate dehydratase: acn. Alternatively: Citrate <=> Isocitrate (R01324, EC 4.2.1.3). Catalysed by aconitate hydratase A / 2-methylisocitrate dehydratase: acn.
3. Isocitrate => 2-Oxoglutarate. Isocitrate + NADP+ <=> Oxalosuccinate + NADPH + H+ (R01899, EC 1.1.1.42). Catalysed by isocitrate dehydrogenase: icd (CHEID_08615). Then: Oxalosuccinate <=> 2-Oxoglutarate + CO2 (R00268, EC 1.1.1.42). Catalysed by isocitrate dehydrogenase: icd. Alternatively: Isocitrate + NADP+ <=> 2-Oxoglutarate + CO2 + NADPH + H+ (R00267, EC 1.1.1.42). Catalysed by isocitrate dehydrogenase: icd.
4. 2-Oxoglutarate + Enzyme N6-(lipoyl)lysine => [Dihydrolipoyllysine-residue succinyltransferase] S-succinyldihydrolipoyllysine. 2-Oxoglutarate + Thiamin diphosphate <=> 3-Carboxy-1-hydroxypropyl-ThPP + CO2 (R00621, EC 1.2.4.2). Catalysed by multifunctional 2-oxoglutarate metabolism enzyme: odhA (CHEID_06985). Then: 3-Carboxy-1-hydroxypropyl-ThPP + Enzyme N6-(lipoyl)lysine <=> [Dihydrolipoyllysine-residue succinyltransferase] S-succinyldihydrolipoyllysine + Thiamin diphosphate (R03316, EC 1.2.4.2). Catalysed by multifunctional 2-oxoglutarate metabolism enzyme: odhA. Alternatively: 2-Oxoglutarate + Enzyme N6-(lipoyl)lysine <=> [Dihydrolipoyllysine-residue succinyltransferase] S-succinyldihydrolipoyllysine + CO2 (R01700, EC 1.2.4.2). Catalysed by multifunctional 2-oxoglutarate metabolism enzyme: odhA.
5. [Dihydrolipoyllysine-residue succinyltransferase] S-succinyldihydrolipoyllysine => Succinyl-CoA + Enzyme N6-(dihydrolipoyl)lysine. Succinyl-CoA + Enzyme N6-(dihydrolipoyl)lysine <=> CoA + [Dihydrolipoyllysine-residue succinyltransferase] S-succinyldihydrolipoyllysine (R02570, EC 2.3.1.61). Catalysed by multifunctional 2-oxoglutarate metabolism enzyme: odhA.
6. Enzyme N6-(dihydrolipoyl)lysine => Enzyme N6-(lipoyl)lysine. Enzyme N6-(dihydrolipoyl)lysine + NAD+ <=> Enzyme N6-(lipoyl)lysine + NADH + H+ (R07618, EC 1.8.1.4). Catalysed by dihydrolipoyl dehydrogenase: lpd (CHEID_09615).
7. Succinyl-CoA <=> Succinate. Succinyl-CoA + Acetate <=> Acetyl-CoA + Succinate (R10343, EC 2.8.3.18). Catalysed by succinyl-CoA:acetate CoA-transferase: cat1 (CHEID_01950).
8. Succinate <=> Fumarate. Quinone + Succinate <=> Hydroquinone + Fumarate (R02164, EC 1.3.5.1). Catalysed by succinate dehydrogenase flavoprotein subunit: frdA (CHEID_09490); succinate dehydrogenase iron-sulfur subunit: frdB (CHEID_09485); succinate dehydrogenase cytochrome b subunit: CHEID_09495.
9. Fumarate <=> (S)-Malate. (S)-Malate <=> Fumarate + H2O (R01082, EC 4.2.1.2). Catalysed by fumarate hydratase, class II: fumC (CHEID_07575).
10. (S)-Malate => Oxaloacetate. (S)-Malate + NAD+ <=> Oxaloacetate + NADH + H+ (R00342, EC 1.1.1.37). Catalysed by malate dehydrogenase: mdh (CHEID_03265). Alternatively: (S)-Malate + Quinone <=> Oxaloacetate + Hydroquinone (R00361, EC 1.1.5.4). Catalysed by malate dehydrogenase (quinone): mqo (CHEID_06020).

## Glyoxylate cycle (module M00012, complete in this genome)
1. Acetyl-CoA + Oxaloacetate <=> Citrate. Reaction R00351 (gltA2), as in step 1 of module M00009.
2. Citrate => cis-Aconitate. Reaction R01325 (acn), as in step 2 of module M00009.
3. cis-Aconitate => Isocitrate. Reaction R01900 (acn), as in step 2 of module M00009.
4. Isocitrate => Glyoxylate. Isocitrate <=> Succinate + Glyoxylate (R00479, EC 4.1.3.1). Catalysed by isocitrate/methylisocitrate lyase: aceA (CHEID_09575).
5. Acetyl-CoA + Glyoxylate <=> (S)-Malate. (S)-Malate + CoA <=> Acetyl-CoA + H2O + Glyoxylate (R00472, EC 2.3.3.9). Catalysed by malate synthase: glcB (CHEID_09570).
6. (S)-Malate <=> Oxaloacetate. Reaction R00342 (mdh), as in step 10 of module M00009.

## Glycine cleavage system (module M00621, complete in this genome)
1. Glycine + Lipoylprotein <=> [Protein]-S8-aminomethyldihydrolipoyllysine + CO2 (R03425, EC 1.4.4.2). Catalysed by glycine cleavage system P protein (glycine dehydrogenase): gcvP (CHEID_01085).
2. [Protein]-S8-aminomethyldihydrolipoyllysine + Tetrahydrofolate <=> Dihydrolipoylprotein + 5,10-Methylenetetrahydrofolate + Ammonia (R04125, EC 2.1.2.10). Catalysed by glycine cleavage system T protein (aminomethyltransferase): gcvT (CHEID_01090).
3. Dihydrolipoylprotein => Lipoylprotein. Dihydrolipoylprotein + NAD+ <=> Lipoylprotein + NADH + H+ (R03815, EC 1.8.1.4). Catalysed by dihydrolipoyl dehydrogenase: lpd.
4. From the substrate of step 2: Glycine + Tetrahydrofolate => Ammonia + 5,10-Methylenetetrahydrofolate. Glycine + Tetrahydrofolate + NAD+ <=> 5,10-Methylenetetrahydrofolate + Ammonia + CO2 + NADH + H+ (R01221, EC 1.4.1.27). Catalysed by glycine cleavage system P protein (glycine dehydrogenase): gcvP; dihydrolipoyl dehydrogenase: lpd; glycine cleavage system T protein (aminomethyltransferase): gcvT; glycine cleavage system H protein: gcvH (CHEID_01095).

## Serine biosynthesis, glycerate-3P => serine (module M00020, complete in this genome)
1. 3-Phospho-D-glycerate => 3-Phosphonooxypyruvate. 3-Phospho-D-glycerate + NAD+ <=> 3-Phosphonooxypyruvate + NADH + H+ (R01513, EC 1.1.1.95). Catalysed by D-3-phosphoglycerate dehydrogenase / 2-oxoglutarate reductase: serA (CHEID_06555).
2. 3-Phosphonooxypyruvate => O-Phospho-L-serine. O-Phospho-L-serine + 2-Oxoglutarate <=> 3-Phosphonooxypyruvate + L-Glutamate (R04173, EC 2.6.1.52). Catalysed by phosphoserine aminotransferase: serC (CHEID_02160).
3. O-Phospho-L-serine => L-Serine. O-Phospho-L-serine + H2O <=> L-Serine + Orthophosphate (R00582, EC 3.1.3.3). Catalysed by phosphoserine phosphatase: serB1 (CHEID_02830).

## Cysteine biosynthesis, serine => cysteine (module M00021, complete in this genome)
1. L-Serine => O-Acetyl-L-serine. L-Serine + Acetyl-CoA <=> O-Acetyl-L-serine + CoA (R00586, EC 2.3.1.30). Catalysed by serine O-acetyltransferase: cysE (CHEID_01995).
2. O-Acetyl-L-serine + Hydrogen sulfide => L-Cysteine. O-Acetyl-L-serine + Hydrogen sulfide <=> L-Cysteine + Acetate (R00897, EC 2.5.1.47). Catalysed by cysteine synthase: cysK (CHEID_02000).

## Phosphate acetyltransferase-acetate kinase pathway, acetyl-CoA => acetate (module M00579, complete in this genome)
1. Acetyl-CoA <=> Acetyl phosphate. Acetyl-CoA + Orthophosphate <=> CoA + Acetyl phosphate (R00230, EC 2.3.1.8). Catalysed by phosphate acetyltransferase: pta (CHEID_01330).
2. Acetyl phosphate <=> Acetate. ATP + Acetate <=> ADP + Acetyl phosphate (R00315, EC 2.7.2.1). Catalysed by acetate kinase: ackA (CHEID_01335).

## Reductive pentose phosphate cycle (Calvin cycle) (module M00165, partly present)
1. CO2 + D-Ribulose 1,5-bisphosphate => 3-Phospho-D-glycerate. Reaction R00024. No gene is listed for this step.
2. 3-Phospho-D-glycerate <=> 3-Phospho-D-glyceroyl phosphate. Reaction R01512 (pgk), as in step 7 of module M00001.
3. 3-Phospho-D-glyceroyl phosphate <=> D-Glyceraldehyde 3-phosphate. Reaction R01061 (gap), as in step 6 of module M00001.
4. D-Glyceraldehyde 3-phosphate <=> Glycerone phosphate. Reaction R01015 (tpiA), as in step 5 of module M00001.
5. D-Glyceraldehyde 3-phosphate + Glycerone phosphate <=> D-Fructose 1,6-bisphosphate. Reaction R01068 (fba), as in step 4 of module M00001.
6. D-Fructose 1,6-bisphosphate => D-Fructose 6-phosphate. D-Fructose 1,6-bisphosphate + H2O <=> D-Fructose 6-phosphate + Orthophosphate (R00762, EC 3.1.3.11). Catalysed by fructose-1,6-bisphosphatase II: glpX (CHEID_07570).
7. D-Fructose 6-phosphate + D-Glyceraldehyde 3-phosphate <=> D-Erythrose 4-phosphate + D-Xylulose 5-phosphate. Reaction R01067 (tkt), as in step 8 of module M00004.
8. D-Erythrose 4-phosphate + Glycerone phosphate => Sedoheptulose 1,7-bisphosphate. Sedoheptulose 1,7-bisphosphate <=> Glycerone phosphate + D-Erythrose 4-phosphate (R01829, EC 4.1.2.13). Catalysed by fructose-bisphosphate aldolase, class II: fba.
9. From the product of step 7: D-Erythrose 4-phosphate + D-Fructose 6-phosphate <=> Sedoheptulose 7-phosphate + D-Glyceraldehyde 3-phosphate. Reaction R08575 (tal), as in step 7 of module M00004.
10. From the product of step 8: Sedoheptulose 1,7-bisphosphate => Sedoheptulose 7-phosphate. Reaction R01845. No gene is listed for this step.
11. Sedoheptulose 7-phosphate + D-Glyceraldehyde 3-phosphate <=> D-Ribose 5-phosphate + D-Xylulose 5-phosphate. Reaction R01641 (tkt), as in step 6 of module M00004.
12. D-Ribose 5-phosphate <=> D-Ribulose 5-phosphate. Reaction R01056 (rpiB), as in step 5 of module M00004.
13. From the product of step 11: D-Xylulose 5-phosphate <=> D-Ribulose 5-phosphate. Reaction R01529 (rpe), as in step 4 of module M00004.
14. D-Ribulose 5-phosphate => D-Ribulose 1,5-bisphosphate. Reaction R01523. No gene is listed for this step.

## Further reactions
* Acetyl-CoA => Malonyl-CoA. ATP + Acetyl-CoA + HCO3- <=> ADP + Orthophosphate + Malonyl-CoA (R00742, EC 6.4.1.2). Catalysed by acetyl-CoA/propionyl-CoA/long-chain acyl-CoA carboxylase, biotin carboxylase, biotin carboxyl carrier protein: accC (CHEID_08500).
* 3-Hydroxypropionyl-CoA => Propenoyl-CoA. 3-Hydroxypropionyl-CoA <=> Propenoyl-CoA + H2O (R03045, EC 4.2.1.17). Catalysed by 3-hydroxyacyl-CoA dehydrogenase / enoyl-CoA hydratase / 3-hydroxybutyryl-CoA epimerase: fadJ (CHEID_00850).
* Propanoyl-CoA => (S)-Methylmalonyl-CoA. ATP + Propanoyl-CoA + HCO3- <=> ADP + Orthophosphate + (S)-Methylmalonyl-CoA (R01859, EC 6.4.1.3). Catalysed by acetyl-CoA/propionyl-CoA/long-chain acyl-CoA carboxylase, biotin carboxylase, biotin carboxyl carrier protein: accC; propionyl-CoA/long-chain acyl-CoA carboxylase carboxyl transferase subunit: accD2 (CHEID_08475).
* Crotonoyl-CoA <=> (S)-3-Hydroxybutanoyl-CoA. (S)-3-Hydroxybutanoyl-CoA <=> Crotonoyl-CoA + H2O (R03026, EC 4.2.1.17). Catalysed by 3-hydroxyacyl-CoA dehydrogenase / enoyl-CoA hydratase / 3-hydroxybutyryl-CoA epimerase: fadJ.
* (S)-3-Hydroxybutanoyl-CoA <=> Acetoacetyl-CoA. (S)-3-Hydroxybutanoyl-CoA + NAD+ <=> Acetoacetyl-CoA + NADH + H+ (R01975, EC 1.1.1.35). Catalysed by 3-hydroxyacyl-CoA dehydrogenase / enoyl-CoA hydratase / 3-hydroxybutyryl-CoA epimerase: fadJ.
* Acetoacetyl-CoA <=> Acetyl-CoA. 2 Acetyl-CoA <=> CoA + Acetoacetyl-CoA (R00238, EC 2.3.1.9). Catalysed by acetyl-CoA C-acetyltransferase: fadA (CHEID_00855), fadI (CHEID_04425), CHEID_08070.
* Phosphoenolpyruvate => Oxaloacetate. Orthophosphate + Oxaloacetate <=> H2O + Phosphoenolpyruvate + CO2 (R00345, EC 4.1.1.31). Catalysed by phosphoenolpyruvate carboxylase: ppc (CHEID_05175).
* Hydrogen peroxide => Oxygen. 2 Hydrogen peroxide <=> Oxygen + 2 H2O (R00009, EC 1.11.1.6). Catalysed by catalase: katA (CHEID_09875).
* Glycine => L-Serine. 5,10-Methylenetetrahydrofolate + Glycine + H2O <=> Tetrahydrofolate + L-Serine (R00945, EC 2.1.2.1). Catalysed by glycine hydroxymethyltransferase: glyA1 (CHEID_07655).
* Formate + Tetrahydrofolate => 10-Formyltetrahydrofolate. Tetrahydrofolate + Formate + ATP <=> ADP + Orthophosphate + 10-Formyltetrahydrofolate (R00943, EC 6.3.4.3). Catalysed by formate--tetrahydrofolate ligase: fhs (CHEID_04655).
* 10-Formyltetrahydrofolate => 5,10-Methenyltetrahydrofolate. 5,10-Methenyltetrahydrofolate + H2O <=> 10-Formyltetrahydrofolate + H+ (R01655, EC 3.5.4.9). Catalysed by methylenetetrahydrofolate dehydrogenase (NADP+) / methenyltetrahydrofolate cyclohydrolase: folD (CHEID_08635).
* 5,10-Methenyltetrahydrofolate => 5,10-Methylenetetrahydrofolate. 5,10-Methylenetetrahydrofolate + NADP+ <=> 5,10-Methenyltetrahydrofolate + NADPH (R01220, EC 1.5.1.5). Catalysed by methylenetetrahydrofolate dehydrogenase (NADP+) / methenyltetrahydrofolate cyclohydrolase: folD.
* 5,10-Methylenetetrahydrofolate => 5-Methyltetrahydrofolate. 5-Methyltetrahydrofolate + NAD+ <=> 5,10-Methylenetetrahydrofolate + NADH + H+ (R07168, EC 1.5.1.54). Catalysed by methylenetetrahydrofolate reductase (NADH): metF (CHEID_04030).
* Propanoyl-CoA => Propenoyl-CoA. Propanoyl-CoA + Oxygen <=> Propenoyl-CoA + Hydrogen peroxide (R12356, EC 1.3.3.6). Catalysed by acyl-CoA oxidase: acrC2 (CHEID_09630).
* D-Ribose 5-phosphate <=> 5-Phospho-alpha-D-ribose 1-diphosphate. ATP + D-Ribose 5-phosphate <=> AMP + 5-Phospho-alpha-D-ribose 1-diphosphate (R01049, EC 2.7.6.1). Catalysed by ribose-phosphate pyrophosphokinase: prs (CHEID_07795).
* (Z)-But-2-ene-1,2,3-tricarboxylate <=> (2S,3R)-3-Hydroxybutane-1,2,3-tricarboxylate. (2S,3R)-3-Hydroxybutane-1,2,3-tricarboxylate <=> (Z)-But-2-ene-1,2,3-tricarboxylate + H2O (R04425, EC 4.2.1.99). Catalysed by aconitate hydratase A / 2-methylisocitrate dehydratase: acn.
* Pyruvate => Acetyl-CoA. Pyruvate + CoA + NAD+ <=> Acetyl-CoA + CO2 + NADH + H+ (R00209, EC 1.2.1.104). Catalysed by pyruvate dehydrogenase E1 component: aceE (CHEID_03745); dihydrolipoyl dehydrogenase: lpd; pyruvate dehydrogenase E2 component (dihydrolipoyllysine-residue acetyltransferase): aceF (CHEID_03880).
* Butanoyl-CoA => Crotonoyl-CoA. Butanoyl-CoA + FAD <=> FADH2 + Crotonoyl-CoA (R01175, EC 1.3.3.6). Catalysed by acyl-CoA oxidase: acrC2.
* (S)-3-Hydroxybutanoyl-CoA <=> Acetoacetyl-CoA. (S)-3-Hydroxybutanoyl-CoA + NADP+ <=> Acetoacetyl-CoA + NADPH + H+ (R01976, EC 1.1.1.157). Catalysed by 3-hydroxybutyryl-CoA dehydrogenase: fadB2 (CHEID_03435).
* 2-Oxoglutarate => Succinyl-CoA. 2-Oxoglutarate + CoA + NAD+ <=> Succinyl-CoA + CO2 + NADH + H+ (R08549, EC 1.2.1.105). Catalysed by dihydrolipoyl dehydrogenase: lpd; multifunctional 2-oxoglutarate metabolism enzyme: odhA.
* alpha-D-Glucose 6-phosphate <=> beta-D-Fructose 6-phosphate (R02740, EC 5.3.1.9). Catalysed by glucose-6-phosphate isomerase: pgi.
* L-Serine => Ammonia + Pyruvate. L-Serine <=> Pyruvate + Ammonia (R00220, EC 4.3.1.17, 4.3.1.19). Catalysed by L-serine dehydratase: tdcG (CHEID_07880); threonine dehydratase: ilvA (CHEID_06685).
* D-Gluconic acid => 6-Phospho-D-gluconate. ATP + D-Gluconic acid <=> ADP + 6-Phospho-D-gluconate (R01737, EC 2.7.1.12). Catalysed by gluconokinase: gntK1 (CHEID_01935), gntK2 (CHEID_02795).
* Formamide => Formate + Ammonia. Formamide + H2O <=> Formate + Ammonia (R00524, EC 3.5.1.49). Catalysed by formamidase: amiF (CHEID_08320).

## Modules complete in this genome
* Serine biosynthesis, glycerate-3P => serine (M00020)
* Cysteine biosynthesis, serine => cysteine (M00021)
* Citrate cycle, first carbon oxidation, oxaloacetate => 2-oxoglutarate (M00010)
* Citrate cycle, second carbon oxidation, 2-oxoglutarate => oxaloacetate (M00011)
* Glyoxylate cycle (M00012)
* Glycolysis, core module involving three-carbon compounds (M00002)
* Pentose phosphate pathway (Pentose phosphate cycle) (M00004)
* PRPP biosynthesis, ribose-5P => PRPP (M00005)
* Pentose phosphate pathway, oxidative phase, glucose-6P => ribulose-5P (M00006)
* Glycolysis (Embden-Meyerhof pathway), glucose => pyruvate (M00001)
* Pentose phosphate pathway, non-oxidative phase, fructose-6P => ribose-5P (M00007)
* Citrate cycle (TCA cycle, Krebs cycle) (M00009)
* Glycine cleavage system (M00621)
* Phosphate acetyltransferase-acetate kinase pathway, acetyl-CoA => acetate (M00579)
* CAM (Crassulacean acid metabolism), dark (M00168)
* Pyruvate oxidation, pyruvate => acetyl-CoA (M00307)
